trehalose degradation IV in an organism or community that the file does not name
Subsystem of bin_197 (David-Lee86/min-com-choc), a genome-scale metabolic model of an organism or community that the file does not name. It holds 3 reactions and 8 genes.

reaction | equation | compartment | EC | gene rule | PMID
alpha,alpha-Trehalose:orthophosphate beta-D-glucosyltransferase | phosphate + α,α-trehalose -> β-D-glucopyranose 1-phosphate + D-glucopyranose | cytosol | - | bin_197_contig2_672964_675192_+ | -
beta-D-Glucose 1-phosphate 1,6-phosphomutase | β-D-glucopyranose 1-phosphate <-> β-D-glucose 6-phosphate | cytosol | - | (bin_197_contig2_485418_486089_+) or (bin_197_contig2_444919_445671_-) | -
ATP:D-glucose 6-phosphotransferase | D-glucopyranose + ATP -> D-glucopyranose 6-phosphate + ADP + H+ | cytosol | - | (bin_197_contig7_401577_401957_-) or (bin_197_contig2_582412_583290_+) or (bin_197_contig7_401971_402261_-) or (bin_197_contig3_77490_78452_+) or (bin_197_contig7_401372_401560_-) | -

Genes: bin_197_contig2_485418_486089_+, bin_197_contig2_444919_445671_-, bin_197_contig7_401577_401957_-, bin_197_contig2_582412_583290_+, bin_197_contig7_401971_402261_-, bin_197_contig3_77490_78452_+, bin_197_contig7_401372_401560_-, bin_197_contig2_672964_675192_+